purine deoxyribonucleosides degradation II in an organism or community that the file does not name
Subsystem of filtered-Reactions.tbl (DriesClose/Validation-PaRMMoSaHN), a genome-scale metabolic model of an organism or community that the file does not name. It holds 13 reactions and 3 genes.

reaction | equation | compartment | EC | gene rule | PMID
Adenosine aminohydrolase | H2O + H+ + Adenosine -> NH3 + Inosine | cytosol | 3.5.4.4 | KDHFCO_01595 | -
inosine:phosphate alpha-D-ribosyltransferase | Phosphate + Inosine <-> Ribose 1-phosphate + HYXN | cytosol | 2.4.2.1 | KDHFCO_08290 | -
Deoxyinosine:orthophosphate ribosyltransferase | Phosphate + Deoxyinosine <-> HYXN + deoxyribose-1-phosphate | cytosol | 2.4.2.2, 2.4.2.4 | KDHFCO_05560 or KDHFCO_08290 | -
Deoxyguanosine:orthophosphate ribosyltransferase | Phosphate + Deoxyguanosine <-> Guanine + deoxyribose-1-phosphate | cytosol | 2.4.2.2, 2.4.2.4 | KDHFCO_05560 or KDHFCO_08290 | -
guanosine:phosphate alpha-D-ribosyltransferase | Phosphate + Guanosine <-> Ribose 1-phosphate + Guanine | cytosol | 2.4.2.1 | KDHFCO_08290 | -
Adenosine:phosphate alpha-D-ribosyltransferase | Phosphate + Adenosine <-> Adenine + Ribose 1-phosphate | cytosol | 2.4.2.1 | KDHFCO_08290 | -
Deoxyadenosine:orthophosphate ribosyltransferase | Phosphate + Deoxyadenosine <-> Adenine + deoxyribose-1-phosphate | cytosol | 2.4.2.1 | KDHFCO_08290 | -
deoxyuridine:orthophosphate 2-deoxy-D-ribosyltransferase | Phosphate + Deoxyuridine <-> Uracil + deoxyribose-1-phosphate | cytosol | 2.4.2.2, 2.4.2.4 | KDHFCO_05560 or KDHFCO_08290 | -
purine-nucleoside:phosphate ribosyltransferase | Phosphate + Nebularine <-> Ribose 1-phosphate + Purine | cytosol | 2.4.2.1 | KDHFCO_08290 | -
N-Ribosylnicotinamide:orthophosphate ribosyltransferase | Phosphate + N-Ribosylnicotinamide -> H+ + Ribose 1-phosphate + Nicotinamide | cytosol | 2.4.2.1 | KDHFCO_08290 | -
Nicotinate D-ribonucleoside:orthophosphate ribosyltransferase | Phosphate + Nicotinate D-ribonucleoside -> H+ + Ribose 1-phosphate + Niacin | cytosol | 2.4.2.1 | KDHFCO_08290 | -
Xanthosine:orthophosphate ribosyltransferase | Phosphate + Xanthosine -> Ribose 1-phosphate + XAN | cytosol | 2.4.2.1 | KDHFCO_08290 | -
Deoxyadenosine aminohydrolase | H2O + H+ + Deoxyadenosine -> NH3 + Deoxyinosine | cytosol | 3.5.4.4 | KDHFCO_01595 | -

Genes: KDHFCO_01595, KDHFCO_08290, KDHFCO_05560